GCA_051201525.1 (dienerlab/2026_strain_course): polyhydroxybutanoate biosynthesis
Organism: an organism or community that the file does not name
29 reactions and 3 genes.

- CoA + 3-Oxoadipyl-CoA => Acetyl-CoA + Succinyl-CoA in the cytosol. Succinyl-CoA:acetyl-CoA C-acyltransferase (EC 2.3.1.16, 2.3.1.9), encoded by CP170812_1_1181. KEGG R00829; MetaNetX MNXR94967.
- 2 Acetyl-CoA <=> CoA + Acetoacetyl-CoA in the cytosol. Acetyl-CoA:acetyl-CoA C-acetyltransferase (EC 2.3.1.16, 2.3.1.9), encoded by CP170812_1_1181. KEGG R00238; MetaNetX MNXR95194.
- H+ + NADPH + Acetoacetyl-CoA => NADP + (R)-3-Hydroxybutanoyl-CoA in the cytosol. (R)-3-Hydroxybutanoyl-CoA:NADP+ oxidoreductase (EC 1.1.1.36), encoded by CP170812_1_1161. KEGG R01977; MetaNetX MNXR107256.
- 2 H+ + NADPH + Acetoacetyl-CoA => NADP + 3-Hydroxybutanoyl-CoA in the cytosol. (S)-3-Hydroxybutanoyl-CoA:NADP+ oxidoreductase (EC 1.1.1.157), encoded by CP170812_1_1161 or CP170812_1_1183. KEGG R05576; MetaNetX MNXR109694.
- NAD + M_3_Hydroxybutyryl_CoA <=> 2 H+ + NADH + Acetoacetyl-CoA in the cytosol. 3_Hydroxybutyryl_CoA_reductase (EC 1.1.1.36), encoded by CP170812_1_1161.
- Acetyl-CoA + Propionyl-CoA <=> CoA + 2-Methylacetoacetyl-CoA in the cytosol. acetyl-CoA:propanoyl-CoA 2-C-acetyltransferase (EC 2.3.1.16, 2.3.1.9), encoded by CP170812_1_1181. KEGG R00927; MetaNetX MNXR95195.
- Acetyl-CoA + Butyryl-CoA <=> CoA + 3-Oxohexanoyl-CoA in the cytosol. butanoyl-CoA:acetyl-CoA C-butanoyltransferase (EC 2.3.1.16, 2.3.1.9), encoded by CP170812_1_1181. KEGG R01177; MetaNetX MNXR95196.
- H+ + NADPH + 3-Oxohexanoyl-CoA <=> NADP + (R)-Hydroxyhexanoyl-CoA in the cytosol. (3R)-3-Hydroxyacyl-CoA:NADP+ oxidoreductase (EC 1.1.1.36), encoded by CP170812_1_1161.
- Acetyl-CoA + Octanoyl-CoA <=> CoA + 3-Oxodecanoyl-CoA in the cytosol. Octanoyl-CoA:acetyl-CoA C-acyltransferase (EC 2.3.1.16, 2.3.1.9), encoded by CP170812_1_1181. KEGG R03778; MetaNetX MNXR95198.
- H+ + NADPH + 3-Oxodecanoyl-CoA <=> NADP + (R)-Hydroxydecanoyl-CoA in the cytosol. (3R)-3-Hydroxyacyl-CoA:NADP+ oxidoreductase (EC 1.1.1.36), encoded by CP170812_1_1161.
- Acetyl-CoA + Myristoyl-CoA <=> CoA + 3-Oxopalmitoyl-CoA in the cytosol. myristoyl-CoA:acetylCoA C-myristoyltransferase (EC 2.3.1.16, 2.3.1.9), encoded by CP170812_1_1181. KEGG R03991; MetaNetX MNXR95203.
- Acetyl-CoA + Decanoyl-CoA <=> CoA + 3-Oxododecanoyl-CoA in the cytosol. Decanoyl-CoA:acetyl-CoA C-acyltransferase (EC 2.3.1.16, 2.3.1.9), encoded by CP170812_1_1181. KEGG R04742; MetaNetX MNXR95200.
- H+ + NADPH + 3-Oxododecanoyl-CoA <=> NADP + (R)-3-Hydroxydodecanoyl-CoA in the cytosol. (R)-Hydroxyacyl-CoA:NADP oxidoreductase (EC 1.1.1.36), encoded by CP170812_1_1161.
- Acetyl-CoA + Hexanoyl-CoA <=> CoA + 3-Oxooctanoyl-CoA in the cytosol. Hexanoyl-CoA:acetyl-CoA C-acyltransferase (EC 2.3.1.16, 2.3.1.9), encoded by CP170812_1_1181. KEGG R04747; MetaNetX MNXR109092.
- H+ + NADPH + 3-Oxooctanoyl-CoA <=> NADP + (R)-Hydroxyoctanoyl-CoA in the cytosol. (3R)-3-Hydroxyacyl-CoA:NADP+ oxidoreductase (EC 1.1.1.36), encoded by CP170812_1_1161.
- CoA + Benzoyl acetyl-CoA <=> H+ + Acetyl-CoA + Benzoyl-CoA in the cytosol. rxn03796 (EC 2.3.1.16, 2.3.1.9), encoded by CP170812_1_1181. KEGG R05506; MetaNetX MNXR109642.
- Acetyl-CoA + Acyl-CoA <=> CoA + 3-Oxoacyl-CoA in the cytosol. Acyl-CoA:acetyl-CoA C-acyltransferase (EC 2.3.1.16, 2.3.1.9), encoded by CP170812_1_1181. KEGG R00391; MetaNetX MNXR100928.
- NADP + (R)-3-Hydroxyacyl-CoA <=> H+ + NADPH + 3-Oxoacyl-CoA in the cytosol. (3R)-3-Hydroxyacyl-CoA:NADP+ oxidoreductase (EC 1.1.1.36), no gene assigned. KEGG R01779; MetaNetX MNXR107165.
- Acetyl-CoA + Lauroyl-CoA <=> CoA + 3-Oxotetradecanoyl-CoA in the cytosol. Lauroyl-CoA:acetyl-CoA C-acyltransferase (EC 2.3.1.16, 2.3.1.9), encoded by CP170812_1_1181. KEGG R03858; MetaNetX MNXR95201.
- H+ + NADPH + 3-Oxotetradecanoyl-CoA <=> NADP + (R)-3-hydroxytetradecanoyl-coa in the cytosol. (3R)-3-Hydroxyacyl-CoA:NADP+ oxidoreductase (EC 1.1.1.36), encoded by CP170812_1_1161.
- Acetyl-CoA + OPC6-CoA <=> CoA + 3-Oxo-OPC8-CoA in the cytosol. rxn07681 (EC 2.3.1.16, 2.3.1.9), encoded by CP170812_1_1181. KEGG R07891; MetaNetX MNXR111474.
- Acetyl-CoA + OPC4-CoA <=> CoA + 3-Oxo-OPC6-CoA in the cytosol. rxn07685 (EC 2.3.1.16, 2.3.1.9), encoded by CP170812_1_1181. KEGG R07895; MetaNetX MNXR111478.
- Acetyl-CoA + (+)-7-Isojasmonic acid CoA <=> CoA + 3-Oxo-OPC4-CoA in the cytosol. rxn07689 (EC 2.3.1.16, 2.3.1.9), encoded by CP170812_1_1181. KEGG R07899; MetaNetX MNXR111482.
- Acetyl-CoA + (4Z,7Z,10Z,13Z,16Z,19Z)-Docosahexaenoyl-CoA <=> CoA + (6Z,9Z,12Z,15Z,18Z,21Z)-3-Oxotetracosahexa-6,9,12,15,18,21-enoyl-CoA in the cytosol. rxn07727 (EC 2.3.1.16, 2.3.1.9), encoded by CP170812_1_1181. KEGG R07937; MetaNetX MNXR111520.
- Acetyl-CoA + (4Z,7Z,10Z,13Z,16Z)-Docosapentaenoyl-CoA <=> CoA + (6Z,9Z,12Z,15Z,18Z)-3-Oxotetracosapenta-6,9,12,15,18-enoyl-CoA in the cytosol. rxn07743 (EC 2.3.1.16, 2.3.1.9), encoded by CP170812_1_1181. KEGG R07953; MetaNetX MNXR111536.
- CoA + 7-Methyl-3-oxo-6-octenoyl-CoA <=> Acetyl-CoA + 5-Methylhex-4-enoyl-CoA in the cytosol. 7-methyl-3-oxo-6-octenoyl-CoA:acetyl-CoA C-acyltransferase (EC 2.3.1.16, 2.3.1.9), encoded by CP170812_1_1181. KEGG R08091; MetaNetX MNXR111670.
- CoA + 5-Methyl-3-oxo-4-hexenoyl-CoA <=> H+ + Acetyl-CoA + Dimethylacryloyl-CoA in the cytosol. 3-methylcrotonyl-CoA:acetyl-CoA C-acyltransferase (EC 2.3.1.16, 2.3.1.9), encoded by CP170812_1_1181. KEGG R08095; MetaNetX MNXR111674.
- CoA + 3alpha,7alpha-Dihydroxy-5beta-24-oxocholestanoyl-CoA => Propionyl-CoA + Chenodeoxyglycocholoyl-CoA in the cytosol. acetyl-CoA C-acyltransferase, putative / 3-ketoacyl-CoA thiolase, putative (EC 2.3.1.16, 2.3.1.9), encoded by CP170812_1_1181.
- CoA + 3-Oxostearoyl-CoA => H+ + Acetyl-CoA + Palmitoyl-CoA in the cytosol. 3-ketoacyl-CoA thiolase (EC 2.3.1.16, 2.3.1.9), encoded by CP170812_1_1181.

Genes: CP170812_1_1181, CP170812_1_1161, CP170812_1_1183